HOT1A3_ProkkaAnnotation_gapfill_model_SEED_model (wosnat/HOT1A3-model): Pyruvate metabolism
Organism: an organism or community that the file does not name
12 reactions and 17 genes.
The model file names no subsystems; reactions are grouped by the subsystem or pathway that their identifiers have in BiGG, VMH, KEGG or MetaCyc, so a group may be only a fragment of its pathway.

1. phosphate oxaloacetate carboxy lyase adding phosphatephosphoenolpyruvate forming, EC 4.1.1.31
   Phosphate + Oxaloacetate + H+ <=> H2O + CO2 + Phosphoenolpyruvate  (cytosol_0)
   Genes: ACZ81_RS16725

2. NTP:pyruvate O2-phosphotransferase, EC 2.7.1.40
   Pyruvate + NTP <=> Phosphoenolpyruvate + H+ + NDP  (cytosol_0)
   Genes: ACZ81_RS11765

3. oxaloacetate carboxy lyase pyruvate forming, EC 1.1.1.38, 1.1.1.40, 4.1.1.112
   Oxaloacetate + H+ => CO2 + Pyruvate  (cytosol_0)
   Genes: ACZ81_RS17700 or ACZ81_RS01995

4. ATP:pyruvate,water phosphotransferase, EC 2.7.9.2
   H2O + ATP + Pyruvate => Phosphate + AMP + Phosphoenolpyruvate + 3 H+  (cytosol_0)
   Genes: ACZ81_RS09130

5. Lactate NAD plus oxidoreductase, EC 1.1.1.28
   NAD + D-Lactate <=> NADH + Pyruvate + H+  (cytosol_0)
   Genes: ACZ81_RS09935

6. ATP acetate adenylyltransferase, EC 6.2.1.1
   ATP + Acetate => PPi + Acetyl adenylate  (cytosol_0)
   Genes: ACZ81_RS07070 or ACZ81_RS16850

7. acetyl adenylate CoA acetyltransferase, EC 6.2.1.1
   CoA + Acetyl adenylate <=> AMP + Acetyl-CoA + H+  (cytosol_0)
   Genes: ACZ81_RS07070 or ACZ81_RS16850

8. acetyl CoA glyoxylate C acetyltransferase thioester hydrolysing carboxymethyl forming, EC 2.3.3.9, 4.1.3.2
   H2O + Acetyl-CoA + Glyoxalate => CoA + H+ + L-Malate  (cytosol_0)
   Genes: ACZ81_RS13695

9. S malate NAD plus oxidoreductase decarboxylating, EC 1.1.1.38, 1.1.1.39
   NAD + L-Malate => NADH + CO2 + Pyruvate  (cytosol_0)
   Genes: ACZ81_RS01995

10. (S)-Malate:NADP+ oxidoreductase(oxaloacetate-decarboxylating), EC 1.1.1.40
   NADP + L-Malate => NADPH + CO2 + Pyruvate  (cytosol_0)
   Genes: ACZ81_RS17700

11. S Lactoylglutathione hydrolase, EC 3.1.2.6
   H2O + (R)-S-Lactoylglutathione => GSH + H+ + D-Lactate  (cytosol_0)
   Genes: ACZ81_RS16505 or ACZ81_RS16650 or ACZ81_RS10320 or ACZ81_RS16185 or ACZ81_RS04355 or ACZ81_RS12140

12. S Lactoylglutathione methylglyoxal lyase isomerizing, EC 4.4.1.5
   (R)-S-Lactoylglutathione <=> GSH + 2-Oxopropanal  (cytosol_0)
   Genes: ACZ81_RS14165 or ACZ81_RS05945